Organism: Homo sapiens

## Associated metabolites
PC(20:0/PGE1); PC(20:0/PGE2); PC(20:0/PGF1alpha); PC(20:0/PGF2alpha); PC(20:0/PGJ2); PC(20:0/TXB2); PC(20:1(11Z)/18:1(12Z)-2OH(9,10)); PC(20:1(11Z)/18:1(12Z)-O(9S,10R)); PC(20:1(11Z)/18:1(9Z)-O(12,13)); PC(20:1(11Z)/18:2(10E,12Z)+=O(9)); PC(20:1(11Z)/18:2(9Z,11E)+=O(13)); PC(20:1(11Z)/18:3(10,12,15)-OH(9)); PC(20:1(11Z)/18:3(9,11,15)-OH(13)); PC(20:1(11Z)/20:3(5Z,11Z,14Z)-O(8,9)); PC(20:1(11Z)/20:3(5Z,8Z,11Z)-O(14R,15S)); PC(20:1(11Z)/20:3(5Z,8Z,14Z)-O(11S,12R)); PC(20:1(11Z)/20:3(6,8,11)-OH(5)); PC(20:1(11Z)/20:3(8Z,11Z,14Z)-2OH(5,6)); PC(20:1(11Z)/20:3(8Z,11Z,14Z)-O(5,6)); PC(20:1(11Z)/20:4(5E,8Z,12Z,14Z)-OH(11R)); PC(20:1(11Z)/20:4(5Z,7E,11Z,14Z)-OH(9)); PC(20:1(11Z)/20:4(5Z,8Z,10E,14Z)-OH(12S)); PC(20:1(11Z)/20:4(5Z,8Z,11Z,13E)+=O(15)); PC(20:1(11Z)/20:4(5Z,8Z,11Z,13E)-OH(15S)); PC(20:1(11Z)/20:4(5Z,8Z,11Z,14Z)-OH(16R)); PC(20:1(11Z)/20:4(5Z,8Z,11Z,14Z)-OH(17)); PC(20:1(11Z)/20:4(5Z,8Z,11Z,14Z)-OH(18R)); PC(20:1(11Z)/20:4(5Z,8Z,11Z,14Z)-OH(19S)); PC(20:1(11Z)/20:4(5Z,8Z,11Z,14Z)-OH(20)); PC(20:1(11Z)/20:4(6E,8Z,11Z,13E)-2OH(5S,15S)); PC(20:1(11Z)/20:4(6E,8Z,11Z,14Z)+=O(5)); PC(20:1(11Z)/20:4(6E,8Z,11Z,14Z)-OH(5S)); PC(20:1(11Z)/20:4(6Z,8E,10E,14Z)-2OH(5S,12R)); PC(20:1(11Z)/20:4(7E,9E,11Z,13E)-3OH(5S,6R,15S)); PC(20:1(11Z)/20:4(8Z,11Z,14Z,17Z)-2OH(5S,6R)); PC(20:1(11Z)/20:5(5Z,8Z,10E,14Z,17Z)-OH(12)); PC(20:1(11Z)/20:5(5Z,8Z,11Z,14Z,16E)-OH(18)); PC(20:1(11Z)/20:5(5Z,8Z,11Z,14Z,16E)-OH(18R)); PC(20:1(11Z)/20:5(6E,8Z,11Z,14Z,17Z)-OH(5)); PC(20:1(11Z)/20:5(7Z,9Z,11E,13E,17Z)-3OH(5,6,15)); PC(20:1(11Z)/22:5(4Z,7Z,10Z,13Z,19Z)-O(16,17)); PC(20:1(11Z)/22:6(4Z,7Z,10Z,12E,16Z,19Z)-OH(14)); PC(20:1(11Z)/22:6(4Z,7Z,10Z,13E,15E,19Z)-OH(17)); PC(20:1(11Z)/22:6(4Z,7Z,11E,13Z,15E,19Z)-2OH(10S,17)); PC(20:1(11Z)/22:6(4Z,8Z,10Z,13Z,16Z,19Z)-OH(7)); PC(20:1(11Z)/22:6(5Z,7Z,10Z,13Z,16Z,19Z)-OH(4)); PC(20:1(11Z)/22:6(5Z,8E,10Z,13Z,15E,19Z)-2OH(7S, 17S)); PC(20:1(11Z)/5-iso PGF2VI); PC(20:1(11Z)/6 keto-PGF1alpha); PC(20:1(11Z)/LTE4); PC(20:1(11Z)/PGD1); PC(20:1(11Z)/PGD2); PC(20:1(11Z)/PGE1); PC(20:1(11Z)/PGE2); PC(20:1(11Z)/PGF1alpha); PC(20:1(11Z)/PGF2alpha); PC(20:1(11Z)/PGJ2); PC(20:1(11Z)/TXB2); PC(20:2(11Z,14Z)/18:1(12Z)-2OH(9,10)); PC(20:2(11Z,14Z)/18:1(12Z)-O(9S,10R)); PC(20:2(11Z,14Z)/18:1(9Z)-O(12,13)); PC(20:2(11Z,14Z)/18:2(10E,12Z)+=O(9)); PC(20:2(11Z,14Z)/18:2(9Z,11E)+=O(13)); PC(20:2(11Z,14Z)/18:3(10,12,15)-OH(9)); PC(20:2(11Z,14Z)/18:3(9,11,15)-OH(13)); PC(20:2(11Z,14Z)/20:3(5Z,11Z,14Z)-O(8,9)); PC(20:2(11Z,14Z)/20:3(5Z,8Z,11Z)-O(14R,15S)); PC(20:2(11Z,14Z)/20:3(5Z,8Z,14Z)-O(11S,12R)); PC(20:2(11Z,14Z)/20:3(6,8,11)-OH(5)); PC(20:2(11Z,14Z)/20:3(8Z,11Z,14Z)-2OH(5,6)); PC(20:2(11Z,14Z)/20:3(8Z,11Z,14Z)-O(5,6)); PC(20:2(11Z,14Z)/20:4(5E,8Z,12Z,14Z)-OH(11R)); PC(20:2(11Z,14Z)/20:4(5Z,7E,11Z,14Z)-OH(9)); PC(20:2(11Z,14Z)/20:4(5Z,8Z,10E,14Z)-OH(12S)); PC(20:2(11Z,14Z)/20:4(5Z,8Z,11Z,13E)+=O(15)); PC(20:2(11Z,14Z)/20:4(5Z,8Z,11Z,13E)-OH(15S)); PC(20:2(11Z,14Z)/20:4(5Z,8Z,11Z,14Z)-OH(16R)); PC(20:2(11Z,14Z)/20:4(5Z,8Z,11Z,14Z)-OH(17)); PC(20:2(11Z,14Z)/20:4(5Z,8Z,11Z,14Z)-OH(18R)); PC(20:2(11Z,14Z)/20:4(5Z,8Z,11Z,14Z)-OH(19S)); PC(20:2(11Z,14Z)/20:4(5Z,8Z,11Z,14Z)-OH(20)); PC(20:2(11Z,14Z)/20:4(6E,8Z,11Z,13E)-2OH(5S,15S)); PC(20:2(11Z,14Z)/20:4(6E,8Z,11Z,14Z)+=O(5)); PC(20:2(11Z,14Z)/20:4(6E,8Z,11Z,14Z)-OH(5S)); PC(20:2(11Z,14Z)/20:4(6Z,8E,10E,14Z)-2OH(5S,12R)); PC(20:2(11Z,14Z)/20:4(7E,9E,11Z,13E)-3OH(5S,6R,15S)); PC(20:2(11Z,14Z)/20:4(8Z,11Z,14Z,17Z)-2OH(5S,6R)); PC(20:2(11Z,14Z)/20:5(5Z,8Z,10E,14Z,17Z)-OH(12)); PC(20:2(11Z,14Z)/20:5(5Z,8Z,11Z,14Z,16E)-OH(18)); PC(20:2(11Z,14Z)/20:5(5Z,8Z,11Z,14Z,16E)-OH(18R)); PC(20:2(11Z,14Z)/20:5(6E,8Z,11Z,14Z,17Z)-OH(5)); PC(20:2(11Z,14Z)/20:5(7Z,9Z,11E,13E,17Z)-3OH(5,6,15)); PC(20:2(11Z,14Z)/22:5(4Z,7Z,10Z,13Z,19Z)-O(16,17)); PC(20:2(11Z,14Z)/22:6(4Z,7Z,10Z,12E,16Z,19Z)-OH(14)); PC(20:2(11Z,14Z)/22:6(4Z,7Z,10Z,13E,15E,19Z)-OH(17)); PC(20:2(11Z,14Z)/22:6(4Z,7Z,11E,13Z,15E,19Z)-2OH(10S,17)); PC(20:2(11Z,14Z)/22:6(4Z,8Z,10Z,13Z,16Z,19Z)-OH(7)); PC(20:2(11Z,14Z)/22:6(5Z,7Z,10Z,13Z,16Z,19Z)-OH(4)); PC(20:2(11Z,14Z)/22:6(5Z,8E,10Z,13Z,15E,19Z)-2OH(7S, 17S)); PC(20:2(11Z,14Z)/5-iso PGF2VI); PC(20:2(11Z,14Z)/6 keto-PGF1alpha); PC(20:2(11Z,14Z)/LTE4); PC(20:2(11Z,14Z)/PGD1); PC(20:2(11Z,14Z)/PGD2); PC(20:2(11Z,14Z)/PGE1); PC(20:2(11Z,14Z)/PGE2); PC(20:2(11Z,14Z)/PGF1alpha); PC(20:2(11Z,14Z)/PGF2alpha); PC(20:2(11Z,14Z)/PGJ2); PC(20:2(11Z,14Z)/TXB2); PC(20:3(5Z,11Z,14Z)-O(8,9)/14:0); PC(20:3(5Z,11Z,14Z)-O(8,9)/14:1(9Z)); PC(20:3(5Z,11Z,14Z)-O(8,9)/15:0); PC(20:3(5Z,11Z,14Z)-O(8,9)/16:0); PC(20:3(5Z,11Z,14Z)-O(8,9)/16:1(9Z)); PC(20:3(5Z,11Z,14Z)-O(8,9)/17:0); PC(20:3(5Z,11Z,14Z)-O(8,9)/18:0); PC(20:3(5Z,11Z,14Z)-O(8,9)/18:1(11Z)); PC(20:3(5Z,11Z,14Z)-O(8,9)/18:1(9Z)); PC(20:3(5Z,11Z,14Z)-O(8,9)/18:2(9Z,12Z)); PC(20:3(5Z,11Z,14Z)-O(8,9)/18:3(6Z,9Z,12Z)); PC(20:3(5Z,11Z,14Z)-O(8,9)/18:3(9Z,12Z,15Z)); PC(20:3(5Z,11Z,14Z)-O(8,9)/18:4(6Z,9Z,12Z,15Z)); PC(20:3(5Z,11Z,14Z)-O(8,9)/20:0); PC(20:3(5Z,11Z,14Z)-O(8,9)/20:1(11Z)); PC(20:3(5Z,11Z,14Z)-O(8,9)/20:2(11Z,14Z)); PC(20:3(5Z,11Z,14Z)-O(8,9)/20:3(8Z,11Z,14Z)); PC(20:3(5Z,11Z,14Z)-O(8,9)/20:4(5Z,8Z,11Z,14Z)); PC(20:3(5Z,11Z,14Z)-O(8,9)/20:4(8Z,11Z,14Z,17Z)); PC(20:3(5Z,11Z,14Z)-O(8,9)/20:5(5Z,8Z,11Z,14Z,17Z)); PC(20:3(5Z,11Z,14Z)-O(8,9)/22:0); PC(20:3(5Z,11Z,14Z)-O(8,9)/22:1(13Z)); PC(20:3(5Z,11Z,14Z)-O(8,9)/22:2(13Z,16Z)); PC(20:3(5Z,11Z,14Z)-O(8,9)/22:3(10Z,13Z,16Z)); PC(20:3(5Z,11Z,14Z)-O(8,9)/22:4(7Z,10Z,13Z,16Z)); PC(20:3(5Z,11Z,14Z)-O(8,9)/22:5(4Z,7Z,10Z,13Z,16Z)); PC(20:3(5Z,11Z,14Z)-O(8,9)/22:5(7Z,10Z,13Z,16Z,19Z)); PC(20:3(5Z,11Z,14Z)-O(8,9)/22:6(4Z,7Z,10Z,13Z,16Z,19Z)); PC(20:3(5Z,11Z,14Z)-O(8,9)/24:0); PC(20:3(5Z,11Z,14Z)-O(8,9)/24:1(15Z)); PC(20:3(5Z,11Z,14Z)-O(8,9)/2:0); PC(20:3(5Z,11Z,14Z)-O(8,9)/DiMe(11,3)); PC(20:3(5Z,11Z,14Z)-O(8,9)/DiMe(11,5)); PC(20:3(5Z,11Z,14Z)-O(8,9)/DiMe(13,5)); PC(20:3(5Z,11Z,14Z)-O(8,9)/DiMe(9,3)); PC(20:3(5Z,11Z,14Z)-O(8,9)/DiMe(9,5)); PC(20:3(5Z,11Z,14Z)-O(8,9)/P-16:0); PC(20:3(5Z,11Z,14Z)-O(8,9)/P-18:0); PC(20:3(5Z,11Z,14Z)-O(8,9)/P-18:1(11Z)); PC(20:3(5Z,11Z,14Z)-O(8,9)/P-18:1(9Z)); PC(20:3(5Z,8Z,11Z)-O(14R,15S)/14:0); PC(20:3(5Z,8Z,11Z)-O(14R,15S)/14:1(9Z)); PC(20:3(5Z,8Z,11Z)-O(14R,15S)/15:0); PC(20:3(5Z,8Z,11Z)-O(14R,15S)/16:0); PC(20:3(5Z,8Z,11Z)-O(14R,15S)/16:1(9Z)); PC(20:3(5Z,8Z,11Z)-O(14R,15S)/17:0); PC(20:3(5Z,8Z,11Z)-O(14R,15S)/18:0); PC(20:3(5Z,8Z,11Z)-O(14R,15S)/18:1(11Z)); PC(20:3(5Z,8Z,11Z)-O(14R,15S)/18:1(9Z)); PC(20:3(5Z,8Z,11Z)-O(14R,15S)/18:2(9Z,12Z)); PC(20:3(5Z,8Z,11Z)-O(14R,15S)/18:3(6Z,9Z,12Z)); PC(20:3(5Z,8Z,11Z)-O(14R,15S)/18:3(9Z,12Z,15Z)); PC(20:3(5Z,8Z,11Z)-O(14R,15S)/18:4(6Z,9Z,12Z,15Z)); PC(20:3(5Z,8Z,11Z)-O(14R,15S)/20:0); PC(20:3(5Z,8Z,11Z)-O(14R,15S)/20:1(11Z)); PC(20:3(5Z,8Z,11Z)-O(14R,15S)/20:2(11Z,14Z)); PC(20:3(5Z,8Z,11Z)-O(14R,15S)/20:3(5Z,8Z,11Z)); PC(20:3(5Z,8Z,11Z)-O(14R,15S)/20:3(8Z,11Z,14Z)); PC(20:3(5Z,8Z,11Z)-O(14R,15S)/20:4(5Z,8Z,11Z,14Z)); PC(20:3(5Z,8Z,11Z)-O(14R,15S)/20:4(8Z,11Z,14Z,17Z)); PC(20:3(5Z,8Z,11Z)-O(14R,15S)/20:5(5Z,8Z,11Z,14Z,17Z)); PC(20:3(5Z,8Z,11Z)-O(14R,15S)/22:0); PC(20:3(5Z,8Z,11Z)-O(14R,15S)/22:1(13Z)); PC(20:3(5Z,8Z,11Z)-O(14R,15S)/22:2(13Z,16Z)); PC(20:3(5Z,8Z,11Z)-O(14R,15S)/22:3(10Z,13Z,16Z)); PC(20:3(5Z,8Z,11Z)-O(14R,15S)/22:4(7Z,10Z,13Z,16Z)); PC(20:3(5Z,8Z,11Z)-O(14R,15S)/22:5(4Z,7Z,10Z,13Z,16Z)); PC(20:3(5Z,8Z,11Z)-O(14R,15S)/22:5(7Z,10Z,13Z,16Z,19Z)); PC(20:3(5Z,8Z,11Z)-O(14R,15S)/22:6(4Z,7Z,10Z,13Z,16Z,19Z)); PC(20:3(5Z,8Z,11Z)-O(14R,15S)/24:0); PC(20:3(5Z,8Z,11Z)-O(14R,15S)/24:1(15Z)); PC(20:3(5Z,8Z,11Z)-O(14R,15S)/2:0); PC(20:3(5Z,8Z,11Z)-O(14R,15S)/DiMe(11,3)); PC(20:3(5Z,8Z,11Z)-O(14R,15S)/DiMe(11,5)); PC(20:3(5Z,8Z,11Z)-O(14R,15S)/DiMe(13,5)); PC(20:3(5Z,8Z,11Z)-O(14R,15S)/DiMe(9,3)); PC(20:3(5Z,8Z,11Z)-O(14R,15S)/DiMe(9,5)); PC(20:3(5Z,8Z,11Z)-O(14R,15S)/P-16:0); PC(20:3(5Z,8Z,11Z)-O(14R,15S)/P-18:0); PC(20:3(5Z,8Z,11Z)-O(14R,15S)/P-18:1(11Z)); PC(20:3(5Z,8Z,11Z)-O(14R,15S)/P-18:1(9Z)); PC(20:3(5Z,8Z,11Z)/18:1(12Z)-2OH(9,10)); PC(20:3(5Z,8Z,11Z)/18:1(12Z)-O(9S,10R)); PC(20:3(5Z,8Z,11Z)/18:1(9Z)-O(12,13)); PC(20:3(5Z,8Z,11Z)/18:2(10E,12Z)+=O(9)); PC(20:3(5Z,8Z,11Z)/18:2(9Z,11E)+=O(13)); PC(20:3(5Z,8Z,11Z)/18:3(10,12,15)-OH(9)); PC(20:3(5Z,8Z,11Z)/18:3(9,11,15)-OH(13)); PC(20:3(5Z,8Z,11Z)/20:3(5Z,11Z,14Z)-O(8,9)); PC(20:3(5Z,8Z,11Z)/20:3(5Z,8Z,11Z)-O(14R,15S)); PC(20:3(5Z,8Z,11Z)/20:3(5Z,8Z,14Z)-O(11S,12R)); PC(20:3(5Z,8Z,11Z)/20:3(6,8,11)-OH(5)); PC(20:3(5Z,8Z,11Z)/20:3(8Z,11Z,14Z)-2OH(5,6)); PC(20:3(5Z,8Z,11Z)/20:3(8Z,11Z,14Z)-O(5,6)); PC(20:3(5Z,8Z,11Z)/20:4(5E,8Z,12Z,14Z)-OH(11R)); PC(20:3(5Z,8Z,11Z)/20:4(5Z,7E,11Z,14Z)-OH(9)); PC(20:3(5Z,8Z,11Z)/20:4(5Z,8Z,10E,14Z)-OH(12S)); PC(20:3(5Z,8Z,11Z)/20:4(5Z,8Z,11Z,13E)+=O(15)); PC(20:3(5Z,8Z,11Z)/20:4(5Z,8Z,11Z,13E)-OH(15S)); PC(20:3(5Z,8Z,11Z)/20:4(5Z,8Z,11Z,14Z)-OH(16R)); PC(20:3(5Z,8Z,11Z)/20:4(5Z,8Z,11Z,14Z)-OH(17)); PC(20:3(5Z,8Z,11Z)/20:4(5Z,8Z,11Z,14Z)-OH(18R)); PC(20:3(5Z,8Z,11Z)/20:4(5Z,8Z,11Z,14Z)-OH(19S)); PC(20:3(5Z,8Z,11Z)/20:4(5Z,8Z,11Z,14Z)-OH(20)); PC(20:3(5Z,8Z,11Z)/20:4(6E,8Z,11Z,13E)-2OH(5S,15S)); PC(20:3(5Z,8Z,11Z)/20:4(6E,8Z,11Z,14Z)+=O(5)); PC(20:3(5Z,8Z,11Z)/20:4(6E,8Z,11Z,14Z)-OH(5S)); PC(20:3(5Z,8Z,11Z)/20:4(6Z,8E,10E,14Z)-2OH(5S,12R)); PC(20:3(5Z,8Z,11Z)/20:4(7E,9E,11Z,13E)-3OH(5S,6R,15S)); PC(20:3(5Z,8Z,11Z)/20:4(8Z,11Z,14Z,17Z)-2OH(5S,6R)); PC(20:3(5Z,8Z,11Z)/20:5(5Z,8Z,10E,14Z,17Z)-OH(12)); PC(20:3(5Z,8Z,11Z)/20:5(5Z,8Z,11Z,14Z,16E)-OH(18)); PC(20:3(5Z,8Z,11Z)/20:5(5Z,8Z,11Z,14Z,16E)-OH(18R)); PC(20:3(5Z,8Z,11Z)/20:5(6E,8Z,11Z,14Z,17Z)-OH(5)); PC(20:3(5Z,8Z,11Z)/20:5(7Z,9Z,11E,13E,17Z)-3OH(5,6,15)); PC(20:3(5Z,8Z,11Z)/22:5(4Z,7Z,10Z,13Z,19Z)-O(16,17)); PC(20:3(5Z,8Z,11Z)/22:6(4Z,7Z,10Z,12E,16Z,19Z)-OH(14)); PC(20:3(5Z,8Z,11Z)/22:6(4Z,7Z,10Z,13E,15E,19Z)-OH(17)); PC(20:3(5Z,8Z,11Z)/22:6(4Z,7Z,11E,13Z,15E,19Z)-2OH(10S,17)); PC(20:3(5Z,8Z,11Z)/22:6(4Z,8Z,10Z,13Z,16Z,19Z)-OH(7)); PC(20:3(5Z,8Z,11Z)/22:6(5Z,7Z,10Z,13Z,16Z,19Z)-OH(4)); PC(20:3(5Z,8Z,11Z)/22:6(5Z,8E,10Z,13Z,15E,19Z)-2OH(7S, 17S)); PC(20:3(5Z,8Z,11Z)/5-iso PGF2VI); PC(20:3(5Z,8Z,11Z)/6 keto-PGF1alpha); PC(20:3(5Z,8Z,11Z)/LTE4); PC(20:3(5Z,8Z,11Z)/PGD1); PC(20:3(5Z,8Z,11Z)/PGD2); PC(20:3(5Z,8Z,11Z)/PGE1); PC(20:3(5Z,8Z,11Z)/PGE2); PC(20:3(5Z,8Z,11Z)/PGF1alpha); PC(20:3(5Z,8Z,11Z)/PGF2alpha); PC(20:3(5Z,8Z,11Z)/PGJ2); PC(20:3(5Z,8Z,11Z)/TXB2); PC(20:3(5Z,8Z,14Z)-O(11S,12R)/14:0); PC(20:3(5Z,8Z,14Z)-O(11S,12R)/14:1(9Z)); PC(20:3(5Z,8Z,14Z)-O(11S,12R)/15:0); PC(20:3(5Z,8Z,14Z)-O(11S,12R)/16:0); PC(20:3(5Z,8Z,14Z)-O(11S,12R)/16:1(9Z)); PC(20:3(5Z,8Z,14Z)-O(11S,12R)/17:0); PC(20:3(5Z,8Z,14Z)-O(11S,12R)/18:0); PC(20:3(5Z,8Z,14Z)-O(11S,12R)/18:1(11Z)); PC(20:3(5Z,8Z,14Z)-O(11S,12R)/18:1(9Z)); PC(20:3(5Z,8Z,14Z)-O(11S,12R)/18:2(9Z,12Z)); PC(20:3(5Z,8Z,14Z)-O(11S,12R)/18:3(6Z,9Z,12Z)); PC(20:3(5Z,8Z,14Z)-O(11S,12R)/18:3(9Z,12Z,15Z)); PC(20:3(5Z,8Z,14Z)-O(11S,12R)/18:4(6Z,9Z,12Z,15Z)); PC(20:3(5Z,8Z,14Z)-O(11S,12R)/20:0); PC(20:3(5Z,8Z,14Z)-O(11S,12R)/20:1(11Z)); PC(20:3(5Z,8Z,14Z)-O(11S,12R)/20:2(11Z,14Z)); PC(20:3(5Z,8Z,14Z)-O(11S,12R)/20:3(5Z,8Z,11Z)); PC(20:3(5Z,8Z,14Z)-O(11S,12R)/20:3(8Z,11Z,14Z)); PC(20:3(5Z,8Z,14Z)-O(11S,12R)/20:4(5Z,8Z,11Z,14Z)); PC(20:3(5Z,8Z,14Z)-O(11S,12R)/20:4(8Z,11Z,14Z,17Z)); PC(20:3(5Z,8Z,14Z)-O(11S,12R)/20:5(5Z,8Z,11Z,14Z,17Z)); PC(20:3(5Z,8Z,14Z)-O(11S,12R)/22:0); PC(20:3(5Z,8Z,14Z)-O(11S,12R)/22:1(13Z)); PC(20:3(5Z,8Z,14Z)-O(11S,12R)/22:2(13Z,16Z)); PC(20:3(5Z,8Z,14Z)-O(11S,12R)/22:3(10Z,13Z,16Z)); PC(20:3(5Z,8Z,14Z)-O(11S,12R)/22:4(7Z,10Z,13Z,16Z)); PC(20:3(5Z,8Z,14Z)-O(11S,12R)/22:5(4Z,7Z,10Z,13Z,16Z)); PC(20:3(5Z,8Z,14Z)-O(11S,12R)/22:5(7Z,10Z,13Z,16Z,19Z)); PC(20:3(5Z,8Z,14Z)-O(11S,12R)/22:6(4Z,7Z,10Z,13Z,16Z,19Z)); PC(20:3(5Z,8Z,14Z)-O(11S,12R)/24:0); PC(20:3(5Z,8Z,14Z)-O(11S,12R)/24:1(15Z)); PC(20:3(5Z,8Z,14Z)-O(11S,12R)/2:0); PC(20:3(5Z,8Z,14Z)-O(11S,12R)/DiMe(11,3)); PC(20:3(5Z,8Z,14Z)-O(11S,12R)/DiMe(11,5)); PC(20:3(5Z,8Z,14Z)-O(11S,12R)/DiMe(13,5)); PC(20:3(5Z,8Z,14Z)-O(11S,12R)/DiMe(9,3)); PC(20:3(5Z,8Z,14Z)-O(11S,12R)/DiMe(9,5)); PC(20:3(5Z,8Z,14Z)-O(11S,12R)/P-16:0); PC(20:3(5Z,8Z,14Z)-O(11S,12R)/P-18:0); PC(20:3(5Z,8Z,14Z)-O(11S,12R)/P-18:1(11Z)); PC(20:3(5Z,8Z,14Z)-O(11S,12R)/P-18:1(9Z)); PC(20:3(6,8,11)-OH(5)/14:0); PC(20:3(6,8,11)-OH(5)/14:1(9Z)); PC(20:3(6,8,11)-OH(5)/15:0); PC(20:3(6,8,11)-OH(5)/16:0); PC(20:3(6,8,11)-OH(5)/16:1(9Z)); PC(20:3(6,8,11)-OH(5)/17:0); PC(20:3(6,8,11)-OH(5)/18:0); PC(20:3(6,8,11)-OH(5)/18:1(11Z)); PC(20:3(6,8,11)-OH(5)/18:1(9Z)); PC(20:3(6,8,11)-OH(5)/18:2(9Z,12Z)); PC(20:3(6,8,11)-OH(5)/18:3(6Z,9Z,12Z)); PC(20:3(6,8,11)-OH(5)/18:3(9Z,12Z,15Z)); PC(20:3(6,8,11)-OH(5)/18:4(6Z,9Z,12Z,15Z)); PC(20:3(6,8,11)-OH(5)/20:0); PC(20:3(6,8,11)-OH(5)/20:1(11Z)); PC(20:3(6,8,11)-OH(5)/20:2(11Z,14Z)); PC(20:3(6,8,11)-OH(5)/20:3(5Z,8Z,11Z)); PC(20:3(6,8,11)-OH(5)/20:3(8Z,11Z,14Z)); PC(20:3(6,8,11)-OH(5)/20:4(5Z,8Z,11Z,14Z)); PC(20:3(6,8,11)-OH(5)/20:4(8Z,11Z,14Z,17Z)); PC(20:3(6,8,11)-OH(5)/20:5(5Z,8Z,11Z,14Z,17Z)); PC(20:3(6,8,11)-OH(5)/22:0); PC(20:3(6,8,11)-OH(5)/22:1(13Z)); PC(20:3(6,8,11)-OH(5)/22:2(13Z,16Z)); PC(20:3(6,8,11)-OH(5)/22:3(10Z,13Z,16Z)); PC(20:3(6,8,11)-OH(5)/22:4(7Z,10Z,13Z,16Z)); PC(20:3(6,8,11)-OH(5)/22:5(4Z,7Z,10Z,13Z,16Z)); PC(20:3(6,8,11)-OH(5)/22:5(7Z,10Z,13Z,16Z,19Z)); PC(20:3(6,8,11)-OH(5)/22:6(4Z,7Z,10Z,13Z,16Z,19Z)); PC(20:3(6,8,11)-OH(5)/24:0); PC(20:3(6,8,11)-OH(5)/24:1(15Z)); PC(20:3(6,8,11)-OH(5)/2:0); PC(20:3(6,8,11)-OH(5)/DiMe(11,3)); PC(20:3(6,8,11)-OH(5)/DiMe(11,5)); PC(20:3(6,8,11)-OH(5)/DiMe(13,5)); PC(20:3(6,8,11)-OH(5)/DiMe(9,3)); PC(20:3(6,8,11)-OH(5)/DiMe(9,5)); PC(20:3(6,8,11)-OH(5)/P-16:0); PC(20:3(6,8,11)-OH(5)/P-18:0); PC(20:3(6,8,11)-OH(5)/P-18:1(11Z)); PC(20:3(6,8,11)-OH(5)/P-18:1(9Z)); PC(20:3(8Z,11Z,14Z)-2OH(5,6)/14:0); PC(20:3(8Z,11Z,14Z)-2OH(5,6)/14:1(9Z)); PC(20:3(8Z,11Z,14Z)-2OH(5,6)/15:0); PC(20:3(8Z,11Z,14Z)-2OH(5,6)/16:0); PC(20:3(8Z,11Z,14Z)-2OH(5,6)/16:1(9Z)); PC(20:3(8Z,11Z,14Z)-2OH(5,6)/17:0); PC(20:3(8Z,11Z,14Z)-2OH(5,6)/18:0); PC(20:3(8Z,11Z,14Z)-2OH(5,6)/18:1(11Z)); PC(20:3(8Z,11Z,14Z)-2OH(5,6)/18:1(9Z)); PC(20:3(8Z,11Z,14Z)-2OH(5,6)/18:2(9Z,12Z)); PC(20:3(8Z,11Z,14Z)-2OH(5,6)/18:3(6Z,9Z,12Z)); PC(20:3(8Z,11Z,14Z)-2OH(5,6)/18:3(9Z,12Z,15Z)); PC(20:3(8Z,11Z,14Z)-2OH(5,6)/18:4(6Z,9Z,12Z,15Z)); PC(20:3(8Z,11Z,14Z)-2OH(5,6)/20:0); PC(20:3(8Z,11Z,14Z)-2OH(5,6)/20:1(11Z)); PC(20:3(8Z,11Z,14Z)-2OH(5,6)/20:2(11Z,14Z)); PC(20:3(8Z,11Z,14Z)-2OH(5,6)/20:3(5Z,8Z,11Z)); PC(20:3(8Z,11Z,14Z)-2OH(5,6)/20:3(8Z,11Z,14Z)); PC(20:3(8Z,11Z,14Z)-2OH(5,6)/20:4(5Z,8Z,11Z,14Z)); PC(20:3(8Z,11Z,14Z)-2OH(5,6)/20:4(8Z,11Z,14Z,17Z)); PC(20:3(8Z,11Z,14Z)-2OH(5,6)/20:5(5Z,8Z,11Z,14Z,17Z)); PC(20:3(8Z,11Z,14Z)-2OH(5,6)/22:0); PC(20:3(8Z,11Z,14Z)-2OH(5,6)/22:1(13Z)); PC(20:3(8Z,11Z,14Z)-2OH(5,6)/22:2(13Z,16Z)); PC(20:3(8Z,11Z,14Z)-2OH(5,6)/22:3(10Z,13Z,16Z)); PC(20:3(8Z,11Z,14Z)-2OH(5,6)/22:4(7Z,10Z,13Z,16Z)); PC(20:3(8Z,11Z,14Z)-2OH(5,6)/22:5(4Z,7Z,10Z,13Z,16Z)); PC(20:3(8Z,11Z,14Z)-2OH(5,6)/22:5(7Z,10Z,13Z,16Z,19Z)); PC(20:3(8Z,11Z,14Z)-2OH(5,6)/22:6(4Z,7Z,10Z,13Z,16Z,19Z)); PC(20:3(8Z,11Z,14Z)-2OH(5,6)/24:0); PC(20:3(8Z,11Z,14Z)-2OH(5,6)/24:1(15Z)); PC(20:3(8Z,11Z,14Z)-2OH(5,6)/2:0); PC(20:3(8Z,11Z,14Z)-2OH(5,6)/DiMe(11,3)); PC(20:3(8Z,11Z,14Z)-2OH(5,6)/DiMe(11,5)); PC(20:3(8Z,11Z,14Z)-2OH(5,6)/DiMe(13,5)); PC(20:3(8Z,11Z,14Z)-2OH(5,6)/DiMe(9,3)); PC(20:3(8Z,11Z,14Z)-2OH(5,6)/DiMe(9,5)); PC(20:3(8Z,11Z,14Z)-2OH(5,6)/P-16:0); PC(20:3(8Z,11Z,14Z)-2OH(5,6)/P-18:0); PC(20:3(8Z,11Z,14Z)-2OH(5,6)/P-18:1(11Z)); PC(20:3(8Z,11Z,14Z)-2OH(5,6)/P-18:1(9Z)); PC(20:3(8Z,11Z,14Z)-O(5,6)/14:0); PC(20:3(8Z,11Z,14Z)-O(5,6)/14:1(9Z)); PC(20:3(8Z,11Z,14Z)-O(5,6)/15:0); PC(20:3(8Z,11Z,14Z)-O(5,6)/16:0); PC(20:3(8Z,11Z,14Z)-O(5,6)/16:1(9Z)); PC(20:3(8Z,11Z,14Z)-O(5,6)/17:0); PC(20:3(8Z,11Z,14Z)-O(5,6)/18:0); PC(20:3(8Z,11Z,14Z)-O(5,6)/18:1(11Z)); PC(20:3(8Z,11Z,14Z)-O(5,6)/18:1(9Z)); PC(20:3(8Z,11Z,14Z)-O(5,6)/18:2(9Z,12Z)); PC(20:3(8Z,11Z,14Z)-O(5,6)/18:3(6Z,9Z,12Z)); PC(20:3(8Z,11Z,14Z)-O(5,6)/18:3(9Z,12Z,15Z)); PC(20:3(8Z,11Z,14Z)-O(5,6)/18:4(6Z,9Z,12Z,15Z)); PC(20:3(8Z,11Z,14Z)-O(5,6)/20:0); PC(20:3(8Z,11Z,14Z)-O(5,6)/20:1(11Z)); PC(20:3(8Z,11Z,14Z)-O(5,6)/20:2(11Z,14Z)); PC(20:3(8Z,11Z,14Z)-O(5,6)/20:3(5Z,8Z,11Z)); PC(20:3(8Z,11Z,14Z)-O(5,6)/20:3(8Z,11Z,14Z)); PC(20:3(8Z,11Z,14Z)-O(5,6)/20:4(5Z,8Z,11Z,14Z)); PC(20:3(8Z,11Z,14Z)-O(5,6)/20:4(8Z,11Z,14Z,17Z)); PC(20:3(8Z,11Z,14Z)-O(5,6)/20:5(5Z,8Z,11Z,14Z,17Z)); PC(20:3(8Z,11Z,14Z)-O(5,6)/22:0); PC(20:3(8Z,11Z,14Z)-O(5,6)/22:1(13Z)); PC(20:3(8Z,11Z,14Z)-O(5,6)/22:2(13Z,16Z)); PC(20:3(8Z,11Z,14Z)-O(5,6)/22:3(10Z,13Z,16Z)); PC(20:3(8Z,11Z,14Z)-O(5,6)/22:4(7Z,10Z,13Z,16Z)); PC(20:3(8Z,11Z,14Z)-O(5,6)/22:5(4Z,7Z,10Z,13Z,16Z)); PC(20:3(8Z,11Z,14Z)-O(5,6)/22:5(7Z,10Z,13Z,16Z,19Z)); PC(20:3(8Z,11Z,14Z)-O(5,6)/22:6(4Z,7Z,10Z,13Z,16Z,19Z)); PC(20:3(8Z,11Z,14Z)-O(5,6)/24:0); PC(20:3(8Z,11Z,14Z)-O(5,6)/24:1(15Z)); PC(20:3(8Z,11Z,14Z)-O(5,6)/2:0); PC(20:3(8Z,11Z,14Z)-O(5,6)/DiMe(11,3)); PC(20:3(8Z,11Z,14Z)-O(5,6)/DiMe(11,5)); PC(20:3(8Z,11Z,14Z)-O(5,6)/DiMe(13,5)); PC(20:3(8Z,11Z,14Z)-O(5,6)/DiMe(9,3)); PC(20:3(8Z,11Z,14Z)-O(5,6)/DiMe(9,5)); PC(20:3(8Z,11Z,14Z)-O(5,6)/P-16:0); PC(20:3(8Z,11Z,14Z)-O(5,6)/P-18:0); PC(20:3(8Z,11Z,14Z)-O(5,6)/P-18:1(11Z)); PC(20:3(8Z,11Z,14Z)-O(5,6)/P-18:1(9Z)); PC(20:3(8Z,11Z,14Z)/18:1(12Z)-2OH(9,10)); PC(20:3(8Z,11Z,14Z)/18:1(12Z)-O(9S,10R)); PC(20:3(8Z,11Z,14Z)/18:1(9Z)-O(12,13)); PC(20:3(8Z,11Z,14Z)/18:2(10E,12Z)+=O(9)); PC(20:3(8Z,11Z,14Z)/18:2(9Z,11E)+=O(13)); PC(20:3(8Z,11Z,14Z)/18:3(10,12,15)-OH(9)); PC(20:3(8Z,11Z,14Z)/18:3(9,11,15)-OH(13)); PC(20:3(8Z,11Z,14Z)/20:3(5Z,11Z,14Z)-O(8,9)); PC(20:3(8Z,11Z,14Z)/20:3(5Z,8Z,11Z)-O(14R,15S)); PC(20:3(8Z,11Z,14Z)/20:3(5Z,8Z,14Z)-O(11S,12R)); PC(20:3(8Z,11Z,14Z)/20:3(6,8,11)-OH(5)); PC(20:3(8Z,11Z,14Z)/20:3(8Z,11Z,14Z)-2OH(5,6)); PC(20:3(8Z,11Z,14Z)/20:3(8Z,11Z,14Z)-O(5,6)); PC(20:3(8Z,11Z,14Z)/20:4(5E,8Z,12Z,14Z)-OH(11R)); PC(20:3(8Z,11Z,14Z)/20:4(5Z,7E,11Z,14Z)-OH(9)); PC(20:3(8Z,11Z,14Z)/20:4(5Z,8Z,10E,14Z)-OH(12S)); PC(20:3(8Z,11Z,14Z)/20:4(5Z,8Z,11Z,13E)+=O(15)); PC(20:3(8Z,11Z,14Z)/20:4(5Z,8Z,11Z,13E)-OH(15S)); PC(20:3(8Z,11Z,14Z)/20:4(5Z,8Z,11Z,14Z)-OH(16R)); PC(20:3(8Z,11Z,14Z)/20:4(5Z,8Z,11Z,14Z)-OH(17)); PC(20:3(8Z,11Z,14Z)/20:4(5Z,8Z,11Z,14Z)-OH(18R)); PC(20:3(8Z,11Z,14Z)/20:4(5Z,8Z,11Z,14Z)-OH(19S)); PC(20:3(8Z,11Z,14Z)/20:4(5Z,8Z,11Z,14Z)-OH(20)); PC(20:3(8Z,11Z,14Z)/20:4(6E,8Z,11Z,13E)-2OH(5S,15S)); PC(20:3(8Z,11Z,14Z)/20:4(6E,8Z,11Z,14Z)+=O(5)); PC(20:3(8Z,11Z,14Z)/20:4(6E,8Z,11Z,14Z)-OH(5S)); PC(20:3(8Z,11Z,14Z)/20:4(6Z,8E,10E,14Z)-2OH(5S,12R)); PC(20:3(8Z,11Z,14Z)/20:4(7E,9E,11Z,13E)-3OH(5S,6R,15S)); PC(20:3(8Z,11Z,14Z)/20:4(8Z,11Z,14Z,17Z)-2OH(5S,6R)); PC(20:3(8Z,11Z,14Z)/20:5(5Z,8Z,10E,14Z,17Z)-OH(12)); PC(20:3(8Z,11Z,14Z)/20:5(5Z,8Z,11Z,14Z,16E)-OH(18)); PC(20:3(8Z,11Z,14Z)/20:5(5Z,8Z,11Z,14Z,16E)-OH(18R)); PC(20:3(8Z,11Z,14Z)/20:5(6E,8Z,11Z,14Z,17Z)-OH(5)); PC(20:3(8Z,11Z,14Z)/20:5(7Z,9Z,11E,13E,17Z)-3OH(5,6,15)); PC(20:3(8Z,11Z,14Z)/22:5(4Z,7Z,10Z,13Z,19Z)-O(16,17)); PC(20:3(8Z,11Z,14Z)/22:6(4Z,7Z,10Z,12E,16Z,19Z)-OH(14)); PC(20:3(8Z,11Z,14Z)/22:6(4Z,7Z,10Z,13E,15E,19Z)-OH(17)); PC(20:3(8Z,11Z,14Z)/22:6(4Z,7Z,11E,13Z,15E,19Z)-2OH(10S,17)); PC(20:3(8Z,11Z,14Z)/22:6(4Z,8Z,10Z,13Z,16Z,19Z)-OH(7)); PC(20:3(8Z,11Z,14Z)/22:6(5Z,7Z,10Z,13Z,16Z,19Z)-OH(4)); PC(20:3(8Z,11Z,14Z)/22:6(5Z,8E,10Z,13Z,15E,19Z)-2OH(7S, 17S)); PC(20:3(8Z,11Z,14Z)/5-iso PGF2VI); PC(20:3(8Z,11Z,14Z)/6 keto-PGF1alpha); PC(20:3(8Z,11Z,14Z)/LTE4); PC(20:3(8Z,11Z,14Z)/PGD1); PC(20:3(8Z,11Z,14Z)/PGD2); PC(20:3(8Z,11Z,14Z)/PGE1); PC(20:3(8Z,11Z,14Z)/PGE2); PC(20:3(8Z,11Z,14Z)/PGF1alpha); PC(20:3(8Z,11Z,14Z)/PGF2alpha); PC(20:3(8Z,11Z,14Z)/PGJ2); PC(20:3(8Z,11Z,14Z)/TXB2); PC(20:4(5E,8Z,12Z,14Z)-OH(11R)/14:0); PC(20:4(5E,8Z,12Z,14Z)-OH(11R)/14:1(9Z)); PC(20:4(5E,8Z,12Z,14Z)-OH(11R)/15:0); PC(20:4(5E,8Z,12Z,14Z)-OH(11R)/16:0); PC(20:4(5E,8Z,12Z,14Z)-OH(11R)/16:1(9Z)); PC(20:4(5E,8Z,12Z,14Z)-OH(11R)/17:0); PC(20:4(5E,8Z,12Z,14Z)-OH(11R)/18:0); PC(20:4(5E,8Z,12Z,14Z)-OH(11R)/18:1(11Z)); PC(20:4(5E,8Z,12Z,14Z)-OH(11R)/18:1(9Z)); PC(20:4(5E,8Z,12Z,14Z)-OH(11R)/18:2(9Z,12Z)); PC(20:4(5E,8Z,12Z,14Z)-OH(11R)/18:3(6Z,9Z,12Z)); PC(20:4(5E,8Z,12Z,14Z)-OH(11R)/18:3(9Z,12Z,15Z)); PC(20:4(5E,8Z,12Z,14Z)-OH(11R)/18:4(6Z,9Z,12Z,15Z)); PC(20:4(5E,8Z,12Z,14Z)-OH(11R)/20:0); PC(20:4(5E,8Z,12Z,14Z)-OH(11R)/20:1(11Z)); PC(20:4(5E,8Z,12Z,14Z)-OH(11R)/20:2(11Z,14Z)); PC(20:4(5E,8Z,12Z,14Z)-OH(11R)/20:3(5Z,8Z,11Z)); PC(20:4(5E,8Z,12Z,14Z)-OH(11R)/20:3(8Z,11Z,14Z)); PC(20:4(5E,8Z,12Z,14Z)-OH(11R)/20:4(5Z,8Z,11Z,14Z)); PC(20:4(5E,8Z,12Z,14Z)-OH(11R)/20:4(8Z,11Z,14Z,17Z)); PC(20:4(5E,8Z,12Z,14Z)-OH(11R)/20:5(5Z,8Z,11Z,14Z,17Z)); PC(20:4(5E,8Z,12Z,14Z)-OH(11R)/22:0); PC(20:4(5E,8Z,12Z,14Z)-OH(11R)/22:1(13Z)); PC(20:4(5E,8Z,12Z,14Z)-OH(11R)/22:2(13Z,16Z)); PC(20:4(5E,8Z,12Z,14Z)-OH(11R)/22:3(10Z,13Z,16Z)); PC(20:4(5E,8Z,12Z,14Z)-OH(11R)/22:4(7Z,10Z,13Z,16Z)); PC(20:4(5E,8Z,12Z,14Z)-OH(11R)/22:5(4Z,7Z,10Z,13Z,16Z)); PC(20:4(5E,8Z,12Z,14Z)-OH(11R)/22:5(7Z,10Z,13Z,16Z,19Z)); PC(20:4(5E,8Z,12Z,14Z)-OH(11R)/22:6(4Z,7Z,10Z,13Z,16Z,19Z)); PC(20:4(5E,8Z,12Z,14Z)-OH(11R)/24:0); PC(20:4(5E,8Z,12Z,14Z)-OH(11R)/24:1(15Z)); PC(20:4(5E,8Z,12Z,14Z)-OH(11R)/2:0); PC(20:4(5E,8Z,12Z,14Z)-OH(11R)/DiMe(11,3)); PC(20:4(5E,8Z,12Z,14Z)-OH(11R)/DiMe(11,5)); PC(20:4(5E,8Z,12Z,14Z)-OH(11R)/DiMe(13,5)); PC(20:4(5E,8Z,12Z,14Z)-OH(11R)/DiMe(9,3)); PC(20:4(5E,8Z,12Z,14Z)-OH(11R)/DiMe(9,5)); PC(20:4(5E,8Z,12Z,14Z)-OH(11R)/P-16:0); PC(20:4(5E,8Z,12Z,14Z)-OH(11R)/P-18:0); PC(20:4(5E,8Z,12Z,14Z)-OH(11R)/P-18:1(11Z)); PC(20:4(5E,8Z,12Z,14Z)-OH(11R)/P-18:1(9Z)); PC(20:4(5Z,7E,11Z,14Z)-OH(9)/14:0); PC(20:4(5Z,7E,11Z,14Z)-OH(9)/14:1(9Z)); PC(20:4(5Z,7E,11Z,14Z)-OH(9)/15:0); PC(20:4(5Z,7E,11Z,14Z)-OH(9)/16:0); PC(20:4(5Z,7E,11Z,14Z)-OH(9)/16:1(9Z)); PC(20:4(5Z,7E,11Z,14Z)-OH(9)/17:0); PC(20:4(5Z,7E,11Z,14Z)-OH(9)/18:0); PC(20:4(5Z,7E,11Z,14Z)-OH(9)/18:1(11Z)); PC(20:4(5Z,7E,11Z,14Z)-OH(9)/18:1(9Z)); PC(20:4(5Z,7E,11Z,14Z)-OH(9)/18:2(9Z,12Z)); PC(20:4(5Z,7E,11Z,14Z)-OH(9)/18:3(6Z,9Z,12Z)); PC(20:4(5Z,7E,11Z,14Z)-OH(9)/18:3(9Z,12Z,15Z)); PC(20:4(5Z,7E,11Z,14Z)-OH(9)/18:4(6Z,9Z,12Z,15Z)); PC(20:4(5Z,7E,11Z,14Z)-OH(9)/20:0); PC(20:4(5Z,7E,11Z,14Z)-OH(9)/20:1(11Z)); PC(20:4(5Z,7E,11Z,14Z)-OH(9)/20:2(11Z,14Z)); PC(20:4(5Z,7E,11Z,14Z)-OH(9)/20:3(5Z,8Z,11Z)); PC(20:4(5Z,7E,11Z,14Z)-OH(9)/20:3(8Z,11Z,14Z)); PC(20:4(5Z,7E,11Z,14Z)-OH(9)/20:4(5Z,8Z,11Z,14Z)); PC(20:4(5Z,7E,11Z,14Z)-OH(9)/20:4(8Z,11Z,14Z,17Z)); PC(20:4(5Z,7E,11Z,14Z)-OH(9)/20:5(5Z,8Z,11Z,14Z,17Z)); PC(20:4(5Z,7E,11Z,14Z)-OH(9)/22:0); PC(20:4(5Z,7E,11Z,14Z)-OH(9)/22:1(13Z)); PC(20:4(5Z,7E,11Z,14Z)-OH(9)/22:2(13Z,16Z)); PC(20:4(5Z,7E,11Z,14Z)-OH(9)/22:3(10Z,13Z,16Z)); PC(20:4(5Z,7E,11Z,14Z)-OH(9)/22:4(7Z,10Z,13Z,16Z)); PC(20:4(5Z,7E,11Z,14Z)-OH(9)/22:5(4Z,7Z,10Z,13Z,16Z)); PC(20:4(5Z,7E,11Z,14Z)-OH(9)/22:5(7Z,10Z,13Z,16Z,19Z)); PC(20:4(5Z,7E,11Z,14Z)-OH(9)/22:6(4Z,7Z,10Z,13Z,16Z,19Z)); PC(20:4(5Z,7E,11Z,14Z)-OH(9)/24:0); PC(20:4(5Z,7E,11Z,14Z)-OH(9)/24:1(15Z)); PC(20:4(5Z,7E,11Z,14Z)-OH(9)/2:0); PC(20:4(5Z,7E,11Z,14Z)-OH(9)/DiMe(11,3)); PC(20:4(5Z,7E,11Z,14Z)-OH(9)/DiMe(11,5)); PC(20:4(5Z,7E,11Z,14Z)-OH(9)/DiMe(13,5)); PC(20:4(5Z,7E,11Z,14Z)-OH(9)/DiMe(9,3)); PC(20:4(5Z,7E,11Z,14Z)-OH(9)/DiMe(9,5)); PC(20:4(5Z,7E,11Z,14Z)-OH(9)/P-16:0); PC(20:4(5Z,7E,11Z,14Z)-OH(9)/P-18:0); PC(20:4(5Z,7E,11Z,14Z)-OH(9)/P-18:1(11Z)); PC(20:4(5Z,7E,11Z,14Z)-OH(9)/P-18:1(9Z)); PC(20:4(5Z,8Z,10E,14Z)-OH(12S)/14:0); PC(20:4(5Z,8Z,10E,14Z)-OH(12S)/14:1(9Z)); PC(20:4(5Z,8Z,10E,14Z)-OH(12S)/15:0); PC(20:4(5Z,8Z,10E,14Z)-OH(12S)/16:0); PC(20:4(5Z,8Z,10E,14Z)-OH(12S)/16:1(9Z)); PC(20:4(5Z,8Z,10E,14Z)-OH(12S)/17:0); PC(20:4(5Z,8Z,10E,14Z)-OH(12S)/18:0); PC(20:4(5Z,8Z,10E,14Z)-OH(12S)/18:1(11Z)); PC(20:4(5Z,8Z,10E,14Z)-OH(12S)/18:1(9Z)); PC(20:4(5Z,8Z,10E,14Z)-OH(12S)/18:2(9Z,12Z)); PC(20:4(5Z,8Z,10E,14Z)-OH(12S)/18:3(6Z,9Z,12Z)); PC(20:4(5Z,8Z,10E,14Z)-OH(12S)/18:3(9Z,12Z,15Z)); PC(20:4(5Z,8Z,10E,14Z)-OH(12S)/18:4(6Z,9Z,12Z,15Z)); PC(20:4(5Z,8Z,10E,14Z)-OH(12S)/20:0); PC(20:4(5Z,8Z,10E,14Z)-OH(12S)/20:1(11Z)); PC(20:4(5Z,8Z,10E,14Z)-OH(12S)/20:2(11Z,14Z)); PC(20:4(5Z,8Z,10E,14Z)-OH(12S)/20:3(5Z,8Z,11Z)); PC(20:4(5Z,8Z,10E,14Z)-OH(12S)/20:3(8Z,11Z,14Z)); PC(20:4(5Z,8Z,10E,14Z)-OH(12S)/20:4(5Z,8Z,11Z,14Z))

Protein: Probable phospholipid-transporting ATPase IF (gene ATP11B, UniProt Q9Y2G3, HMDBP01485, locus 3q27); also called ATPase IR, ATPase class VI type 11B (part 6 of 22)